Glycine, serine, alanine and threonine metabolism in Prevotella corporis DSM 18810 = JCM 8529
Subsystem of Prevotella_corporis_DSM_18810 (opencobra/cobratoolbox), a genome-scale metabolic model of Prevotella corporis DSM 18810 = JCM 8529. It holds 16 reactions and 19 genes.

1. aspartate kinase, irreversible (ASPKi)
   ATP + L-aspartate(1-) -> ADP + 4-Phospho-L-aspartate  (cytosol)
   Genes: g.207237.CDS.1589

2. aspartate-semialdehyde dehydrogenase (ASAD), EC 1.2.1.11
   hydrogenphosphate + Nicotinamide adenine dinucleotide phosphate + L-Aspartate 4-semialdehyde <-> proton + Nicotinamide adenine dinucleotide phosphate - reduced + 4-Phospho-L-aspartate  (cytosol)
   Genes: g.207237.CDS.301 or g.207237.CDS.301

3. choline dehydrogenase (CHOLD), EC 1.1.1, 1.1.1.1
   Nicotinamide adenine dinucleotide + Choline -> proton + Nicotinamide adenine dinucleotide - reduced + betaine aldehyde  (cytosol)
   Genes: g.207237.CDS.17

4. homoserine dehydrogenase (NADH) (HSDx)
   Nicotinamide adenine dinucleotide + L-homoserine <-> proton + Nicotinamide adenine dinucleotide - reduced + L-Aspartate 4-semialdehyde  (cytosol)
   Genes: g.207237.CDS.1610 or g.207237.CDS.1610

5. homoserine dehydrogenase (NADPH) (HSDy), EC 1.1.1.3
   Nicotinamide adenine dinucleotide phosphate + L-homoserine <-> proton + Nicotinamide adenine dinucleotide phosphate - reduced + L-Aspartate 4-semialdehyde  (cytosol)
   Genes: g.207237.CDS.1610 or g.207237.CDS.1610

6. 3-Phospho-D-glycerateNAD+ 2-oxidoreductase (PGCDr)
   Nicotinamide adenine dinucleotide + 3-Phospho-D-glycerate <-> proton + Nicotinamide adenine dinucleotide - reduced + 3-phosphonatooxypyruvate(3-)  (cytosol)
   Genes: g.207237.CDS.1153 or g.207237.CDS.386 or g.207237.CDS.1126

7. phosphoserine transaminase (PSERT), EC 2.6.1.52
   L-glutamate(1-) + 3-phosphonatooxypyruvate(3-) -> 2-Oxoglutarate + O-Phospho-L-serine  (cytosol)
   Genes: g.207237.CDS.1851

8. phosphoserine phosphatase (L-serine) (PSP_L), EC 3.1.3.3
   Water + O-Phospho-L-serine -> hydrogenphosphate + L-serine  (cytosol)
   Genes: g.207237.CDS.116 or g.207237.CDS.1053

9. glycine hydroxymethyltransferase, reversible (GHMT2r), EC 2.1.2.1
   5,6,7,8-Tetrahydrofolate + L-serine <-> Water + Glycine + 5,10-Methylenetetrahydrofolate  (cytosol)
   Genes: g.207237.CDS.1847

10. glycine-cleavage complex (GCCa), EC 1.4.4.2
   proton + Glycine + Lipoylprotein -> carbon dioxide + S-Aminomethyldihydrolipoylprotein  (cytosol)
   Genes: g.207237.CDS.988 or g.207237.CDS.415

11. glycine cleavage complex (GCCb), EC 2.1.2.10
   5,6,7,8-Tetrahydrofolate + S-Aminomethyldihydrolipoylprotein -> Ammonium + Dihydrolipolprotein + 5,10-Methylenetetrahydrofolate  (cytosol)
   Genes: (g.207237.CDS.329 and g.207237.CDS.489) or g.207237.CDS.1040

12. glycine-cleavage complex (GCCc), EC 1.8.1.4
   Nicotinamide adenine dinucleotide + Dihydrolipolprotein -> proton + Nicotinamide adenine dinucleotide - reduced + Lipoylprotein  (cytosol)
   Genes: g.207237.CDS.368 or (g.207237.CDS.489 and unknown gene) or (g.207237.CDS.415 and g.207237.CDS.489 and g.207237.CDS.988)

13. glycine C-acetyltransferase (GLYAT), EC 2.3.1.29, 2.3.1.37
   Acetyl-CoA + Glycine <-> Coenzyme A + L-2-amino-3-oxobutanoic acid  (cytosol)
   Genes: g.207237.CDS.1626

14. L-2-amino-3-oxobutanoate decarboxylation (spontaneous) (AOBUTDs), EC 1.1.1.381
   proton + L-2-amino-3-oxobutanoic acid -> carbon dioxide + ammonioacetone  (cytosol)
   Genes: unknown gene

15. L-threonine dehydrogenase (THRD), EC 1.1.1.103
   Nicotinamide adenine dinucleotide + L-threonine -> proton + Nicotinamide adenine dinucleotide - reduced + L-2-amino-3-oxobutanoic acid  (cytosol)
   Genes: g.207237.CDS.1842 or g.207237.CDS.1842

16. L-threonine deaminase (THRD_L), EC 4.3.1.19
   L-threonine -> Ammonium + 2-Oxobutanoate  (cytosol)